One subsystem of CS_bin_20_pep (JianfengLiu1/Biohydrogen_GEMs_iMeta), a genome-scale metabolic model of an organism or community that the file does not name: 1 reaction.
The model file names no subsystems; reactions are grouped by the subsystem or pathway that their identifiers have in BiGG, VMH, KEGG or MetaCyc, so a group may be only a fragment of its pathway.

Boundary reactions, cytosol, leaves the system: Acetone.

Subsystem: Diffusion